Pyruvate metabolism in Thomasclavelia spiroformis DSM 1552
Subsystem of Clostridium spiroforme DSM 1552 (cgj-tang/MAMBO_MCMC_run), a genome-scale metabolic model of Thomasclavelia spiroformis DSM 1552. It holds 11 reactions and 18 genes.
The model file names no subsystems; reactions are grouped by the subsystem or pathway that their identifiers have in BiGG, VMH, KEGG or MetaCyc, so a group may be only a fragment of its pathway.

reaction | equation | compartment | EC | gene rule | PMID
aldehyde dehydrogenase (aminoacetaldehyde, nad[c]) | Aminoacetaldehyde + H2O + NAD+ <-> Glycine + 2 H+ + NADH | cytosol | 1.2.1.3 | 0000000.0.peg.783 [g11] | -
acetate kinase | acetate + ATP <-> Acetyl phosphate + ADP | cytosol | 2.7.2.1 | 0000000.0.peg.1592 [g26] and 0000000.0.peg.70 [g27] | -
phosphotransacetylase | Acetyl-CoA + phosphate <-> Acetyl phosphate + CoA | cytosol | 2.3.1.8 | - | -
alcohol dehydrogenase (ethanol) | ethanol + NAD+ <-> acetaldehyde + H+ + NADH | cytosol | 1.1.1.1 | 0000000.0.peg.1533 [g13] or 0000000.0.peg.1865 [g14] | -
acetaldehyde dehydrogenase (acetylating) | acetaldehyde + CoA + NAD+ <-> Acetyl-CoA + H+ + NADH | cytosol | 1.2.1.10 | 0000000.0.peg.1533 [g13] or 0000000.0.peg.1865 [g14] | -
Acetyl-CoA:carbon-dioxide ligase (ADP-forming) | Acetyl-CoA + Carboxybiotin-carboxyl-carrier protein -> Holocarboxylase (biotin covalent bound to Lys residue of apoC) + Malonyl-CoA | cytosol | 6.4.1.2 | 0000000.0.peg.1955 [g15] and 0000000.0.peg.1956 [g16] | -
Pyruvate-flavodoxin oxidoreductase (EC 1.2.7.-) | Acetyl-CoA + CO2 + Reduced ferredoxin <-> CoA + Oxidized ferredoxin + H+ + pyruvate | cytosol | 1.2.7.1 | 0000000.0.peg.233 [g387] | -
D-lactate dehydrogenase | (R)-lactate + NAD+ <-> H+ + NADH + pyruvate | cytosol | 1.1.1.28 | 0000000.0.peg.1192 [g185] | -
L-Lactate dehydrogenase, reversible | 2 Ferricytochrome c + (S)-lactate <-> 2 Ferrocytochrome C + 2 H+ + pyruvate | cytosol | 1.1.2.3 | 0000000.0.peg.2104 [g295] | -
pyruvate formate lyase | CoA + pyruvate -> Acetyl-CoA + Formate | cytosol | 2.3.1.54 | (0000000.0.peg.145 [g336] and 0000000.0.peg.146 [g359] and 0000000.0.peg.666 [g360] and 0000000.0.peg.667 [g339]) or (0000000.0.peg.2084 [g337] and 0000000.0.peg.2085 [g361]) or (0000000.0.peg.382 [g338] and 0000000.0.peg.383 [g362]) | -
D-Lactate dehydrogenase irreversible | 2 Ferricytochrome c + (R)-lactate -> 2 Ferrocytochrome C + 2 H+ + pyruvate | cytosol | 1.1.2.4, 1.1.2.5 | 0000000.0.peg.1192 [g185] | -